# Phosphatidylcholine Biosynthesis PC(18:4(6Z,9Z,12Z,15Z)/16:0) (SMP0131016)

Organism: Mus musculus
Category: Metabolite Pathway / Metabolic

## Summary
Phosphatidylcholines (PC) are a class of phospholipids that incorporate a phosphocholine headgroup into a diacylglycerol backbone. They are the most abundant phospholipid in eukaryotic cell membranes and has both structural and signalling roles. In eukaryotes, there exist two phosphatidylcholine biosynthesis pathways: the Kennedy pathway and the methylation pathway. The Kennedy pathway begins with the direct phosphorylation of free choline into phosphocholine followed by conversion into CDP-choline and subsequently phosphatidylcholine. It is the major synthesis route in animals. The methylation pathway involves the 3 successive methylations of phosphatidylethanolamine to form phosphatidylcholine. The first reaction of the Kennedy pathway involves the cytosol-localized enzyme choline/ethanolamine kinase catalyzing the conversion of choline into phosphocholine. Second, choline-phosphate cytidylyltransferase, localized to the endoplasmic reticulum membrane, catalyzes the conversion of phosphocholine to CDP-choline. Last, choline/ethanolaminephosphotransferase catalyzes phosphatidylcholine biosynthesis from CDP-choline. It requires either magnesium or manganese ions as cofactors. A parallel Kennedy pathway forms phosphatidylethanolamine from ethanolamine - the only difference being a different enzyme, ethanolamine-phosphate cytidylyltransferase, catalyzing the second step. Phosphatidylethanolamine is also synthesized from phosphatidylserine in the mitochondrial membrane by phosphatidylserine decarboxylase. Phosphatidylethanolamine funnels into the methylation pathway in which phosphatidylethanolamine N-methyltransferase (PEMT) then catalyzes three sequential N-methylation steps to convert phosphatidylethanolamine to phosphatidylcholine. PEMT uses S-adenosyl-L-methionine as a methyl donor.

## Proteins
Ethanolamine-phosphate cytidylyltransferase (Pcyt2, Q922E4); Phosphatidylethanolamine N-methyltransferase (Pemt, Q61907); Phosphatidylethanolamine N-methyltransferase (Pemt, Q8R0I1); Choline-phosphate cytidylyltransferase; Choline/ethanolamine kinase; Choline/EthanolaminePhosphoTransferase

## Genes in the diagram
Chka, Cept1

## Metabolites
Adenosine diphosphate; Adenosine triphosphate; Carbon dioxide; CDP-Choline; CDP-ethanolamine; Choline; Cytidine monophosphate; Cytidine triphosphate; DG(18:4(6Z,9Z,12Z,15Z)/16:0/0:0); Ethanolamine; Hydrogen Ion; O-Phosphoethanolamine; PC(18:4(6Z,9Z,12Z,15Z)/16:0); PE(18:4(6Z,9Z,12Z,15Z)/16:0); PE-NMe(18:4(6Z,9Z,12Z,15Z)/16:0); PE-NMe2(18:4(6Z,9Z,12Z,15Z)/16:0); Phosphorylcholine; PS(18:4(6Z,9Z,12Z,15Z)/16:0); Pyrophosphate; S-Adenosylhomocysteine; S-Adenosylmethionine

## Reactions among these elements
1. Ethanolamine + Adenosine triphosphate => O-Phosphoethanolamine + Adenosine diphosphate + Hydrogen Ion; enzyme: Choline/ethanolamine kinase (Chka)
2. Cytidine triphosphate + O-Phosphoethanolamine => Pyrophosphate + CDP-ethanolamine; enzyme: Ethanolamine-phosphate cytidylyltransferase (Pcyt2)
3. CDP-ethanolamine + DG(18:4(6Z,9Z,12Z,15Z)/16:0/0:0) => Cytidine monophosphate + PE(18:4(6Z,9Z,12Z,15Z)/16:0); enzyme: Choline/ethanolaminephosphotransferase
4. S-Adenosylmethionine + PE(18:4(6Z,9Z,12Z,15Z)/16:0) => S-Adenosylhomocysteine + PE-NMe(18:4(6Z,9Z,12Z,15Z)/16:0); enzyme: Phosphatidylethanolamine N-methyltransferase
5. PE-NMe(18:4(6Z,9Z,12Z,15Z)/16:0) + S-Adenosylmethionine => PE-NMe2(18:4(6Z,9Z,12Z,15Z)/16:0) + S-Adenosylhomocysteine; enzyme: Phosphatidylethanolamine N-methyltransferase
6. S-Adenosylmethionine + PE-NMe2(18:4(6Z,9Z,12Z,15Z)/16:0) => S-Adenosylhomocysteine + PC(18:4(6Z,9Z,12Z,15Z)/16:0); enzyme: Phosphatidylethanolamine N-methyltransferase
7. Choline + Adenosine triphosphate => Phosphorylcholine + Adenosine diphosphate; enzyme: Choline/ethanolamine kinase (Chka)
8. Phosphorylcholine + Cytidine triphosphate + Hydrogen Ion => CDP-Choline + Pyrophosphate; enzyme: Choline-phosphate cytidylyltransferase (Pcyt1a)
9. CDP-Choline + DG(18:4(6Z,9Z,12Z,15Z)/16:0/0:0) => Cytidine monophosphate + Hydrogen Ion + PC(18:4(6Z,9Z,12Z,15Z)/16:0); enzyme: Choline/ethanolaminephosphotransferase
10. PS(18:4(6Z,9Z,12Z,15Z)/16:0) => PE(18:4(6Z,9Z,12Z,15Z)/16:0) + Carbon dioxide; enzyme: Phosphatidylserine decarboxylase

## References
PMID 8307580, PMID 7918629, PMID 9148929, PMID 15489334, PMID 21183079, PMID 9714798, PMID 10706593, PMID 19468303